One subsystem of 1496.2355.PATRIC.KEGGprot.bhi (csbl/cdifficile_diet_interactions), a genome-scale metabolic model of an organism or community that the file does not name: 10 reactions and 5 genes.
The model file names no subsystems; reactions are grouped by the subsystem or pathway that their identifiers have in BiGG, VMH, KEGG or MetaCyc, so a group may be only a fragment of its pathway.
Gene identifiers with a prefix, such as metz:METMT2_0748, appear to be sequence matches in KEGG and can belong to other species.

1. Pyridoxine:oxygen oxidoreductase (deaminating), EC 1.1.3.12, 1.4.3.5
   Pyridoxol + O2 → Pyridoxal + H2O2  (cytosol)
   Genes: metz:METMT2_0748

2. Rxnbwi-11.D, EC 2.7.1.35
   ATP + Pyridoxal ⇌ ADP + Pyridoxal phosphate + H+  (cytosol)
   Genes: cdf:CD630_13530

3. Pyridoxamine:oxygen oxidoreductase (deaminating), EC 1.4.3.5
   PM + H2O + O2 → NH3 + H2O2 + Pyridoxal  (cytosol)
   Genes: metz:METMT2_0748

4. O-Phospho-4-hydroxy-L-threonine phospho-lyase (adding water), EC 4.2.3.1
   4-(Phosphonooxy)-threonine + H2O → 4-Hydroxy-L-threonine + Phosphate  (cytosol)
   Genes: cdf:CD630_21180 or bcg:BCG9842_B3356

5. 2.7.1.35 (Plastidal), EC 2.7.1.-
   ATP + Pyridoxol ⇌ ADP + H+ + Pyridoxine phosphate  (cytosol)
   Genes: cdf:CD630_13530

6. 1.4.3.5 (Plastidal)
   Pyridoxine phosphate + O2 → Pyridoxal phosphate + H2O2  (cytosol)
   Genes: metz:METMT2_0748

7. 2.7.1.35 (Plastidal)
   ATP + PM ⇌ ADP + H+ + Pyridoxamine phosphate  (cytosol)
   Genes: cdf:CD630_13530

8. 1.4.3.5 (Plastidal)
   Pyridoxamine phosphate + H2O + O2 → NH3 + Pyridoxal phosphate + H2O2  (cytosol)
   Genes: metz:METMT2_0748

9. NAD-dependent threonine 4-phosphate dehydrogenase, EC 1.1.1.262
   NAD + 4-(Phosphonooxy)-threonine ⇌ 2-Amino-3-oxo-4-phosphonooxybutyrate + NADH + H+  (cytosol)
   Genes: rhj:HZY79_12550

10. rxn05116
   H+ + 2-Amino-3-oxo-4-phosphonooxybutyrate → 3-Amino-2-oxopropyl phosphate + CO2  (cytosol)
   Genes: rhj:HZY79_12550

Genes: metz:METMT2_0748, cdf:CD630_21180, bcg:BCG9842_B3356, cdf:CD630_13530, rhj:HZY79_12550

Subsystem: Vitamin B6 metabolism